L-rhamnose degradation III in Phenylobacterium zucineum
Subsystem of Phenylobacterium-zucineum (paromita98/RECONSTRUCTION-OF-GENOME-SCALE-METABOLIC-MODEL), a genome-scale metabolic model of Phenylobacterium zucineum. It holds 5 reactions.

1. L-Rhamnofuranose:NAD+ 1-oxidoreductase (rxn02770_c0), EC 1.1.1.173
   NAD + L-Rhamnofuranose ⇌ H+ + NADH + L-Rhamno-1,4-lactone  (cytosol)

2. L-rhamno-1,4-lactone lactonohydrolase (rxn02675_c0), EC 3.1.1.65
   H2O + L-Rhamno-1,4-lactone ⇌ H+ + L-Rhamnonate  (cytosol)

3. L-Rhamnonate hydro-lyase (rxn02676_c0), EC 4.2.1.90
   L-Rhamnonate → H2O + 2-Dehydro-3-deoxy-L-rhamnonate  (cytosol)

4. L-fucose:NAD+ 1-oxidoreductase (rxn14044_c0), EC 1.1.1.173
   NAD + L-Fucose ⇌ H+ + NADH + L-Fucono-1,5-lactone  (cytosol)

5. L-fuconolactone hydrolase (rxn90010_c0), EC 3.1.1.65
   H2O + L-Fucono-1,5-lactone → H+ + L-Fuconate  (cytosol)